A KEGG organism pathway
Organism: Shewanella sp. LZH-2 (Prokaryotes > Bacteria > other Gammaproteobacteria > Shewanella)
Derived from the reference map by orthology, which does not show that the pathway is active here.
Only part of this genome's gene assignments is listed here.

## Reactions
1D-myo-Inositol 3-phosphate => myo-Inositol. 1D-myo-Inositol 3-phosphate + H2O <=> myo-Inositol + Orthophosphate (R01187, EC 3.1.3.25). Catalysed by myo-inositol-1(or 4)-monophosphatase: suhB (JM642_09415).
Inositol 1-phosphate => myo-Inositol. Inositol 1-phosphate + H2O <=> myo-Inositol + Orthophosphate (R01185, EC 3.1.3.25). Catalysed by myo-inositol-1(or 4)-monophosphatase: suhB.
myo-Inositol 4-phosphate => myo-Inositol. myo-Inositol 4-phosphate + H2O <=> myo-Inositol + Orthophosphate (R01186, EC 3.1.3.25). Catalysed by myo-inositol-1(or 4)-monophosphatase: suhB.

The pathway described above: Inositol phosphate metabolism - Shewanella sp. LZH-2
KEGG pathway shel00562
Class: Metabolism > Carbohydrate metabolism
